One subsystem of CG (cumbof/muODE), a genome-scale metabolic model of an organism or community that the file does not name: 3 reactions.

1. Acetate:CoA ligase (AMP-forming), EC 6.2.1.1
   ATP + CoA + Acetate -> PPi + H+ + AMP + Acetyl-CoA  (cytosol)
   KEGG R00235; MetaNetX MNXR95413

2. ATP:acetate adenylyltransferase, EC 6.2.1.1
   ATP + Acetate -> PPi + Acetyl adenylate  (cytosol)
   KEGG R00316; MetaNetX MNXR105307

3. acetyl adenylate:CoA acetyltransferase, EC 6.2.1.1
   CoA + Acetyl adenylate -> H+ + AMP + Acetyl-CoA  (cytosol)
   KEGG R00236; MetaNetX MNXR105304

Subsystem: PWY-8328